A KEGG organism pathway
Organism: Yersinia pseudotuberculosis PB1/+ (serotype 1B) (Prokaryotes > Bacteria > Enterobacteria > Yersinia)
Derived from the reference map by orthology, which does not show that the pathway is active here.

Reaction sequence 1:
1) D-Galactose <=> alpha-D-Galactose (R10619, EC 5.1.3.3). Catalysed by aldose 1-epimerase: YPTS_1246.
2) alpha-D-Galactose => alpha-D-Galactose 1-phosphate. ATP + alpha-D-Galactose <=> ADP + alpha-D-Galactose 1-phosphate (R01092, EC 2.7.1.6). Catalysed by galactokinase: YPTS_1247.
3) alpha-D-Galactose 1-phosphate + UDP-glucose <=> UDP-alpha-D-galactose + D-Glucose 1-phosphate. UDP-glucose + alpha-D-Galactose 1-phosphate <=> D-Glucose 1-phosphate + UDP-alpha-D-galactose (R00955, EC 2.7.7.12). Catalysed by UDPglucose--hexose-1-phosphate uridylyltransferase: YPTS_1248.
4) UDP-alpha-D-galactose <=> UDP-glucose. UDP-glucose <=> UDP-alpha-D-galactose (R00291, EC 5.1.3.2). Catalysed by UDP-glucose 4-epimerase: YPTS_1249.

Further reactions:
* Galactitol => D-Tagatose. Galactitol + NAD+ <=> D-Tagatose + NADH + H+ (R02928, EC 1.1.1.16). Catalysed by galactitol 2-dehydrogenase / sorbitol dehydrogenase: YPTS_1411.
* D-Tagatose 6-phosphate <=> D-Tagatose 1,6-bisphosphate. D-Tagatose 6-phosphate + ATP <=> D-Tagatose 1,6-bisphosphate + ADP (R03236, EC 2.7.1.11). Catalysed by 6-phosphofructokinase 1: YPTS_0077.
* D-Tagatose 1,6-bisphosphate <=> Glycerone phosphate + D-Glyceraldehyde 3-phosphate (R01069, EC 4.1.2.40). Catalysed by tagatose 1,6-diphosphate aldolase GatY/KbaY: YPTS_3210; D-tagatose-1,6-bisphosphate aldolase subunit GatZ/KbaZ: YPTS_3197.
* D-Tagatose 6-phosphate <=> D-Tagatose 1,6-bisphosphate. CTP + D-Tagatose 6-phosphate <=> CDP + D-Tagatose 1,6-bisphosphate (R03237, EC 2.7.1.11). Catalysed by 6-phosphofructokinase 1: YPTS_0077.
* D-Tagatose 6-phosphate <=> D-Tagatose 1,6-bisphosphate. UTP + D-Tagatose 6-phosphate <=> UDP + D-Tagatose 1,6-bisphosphate (R03238, EC 2.7.1.11). Catalysed by 6-phosphofructokinase 1: YPTS_0077.
* D-Tagatose 6-phosphate <=> D-Tagatose 1,6-bisphosphate. ITP + D-Tagatose 6-phosphate <=> IDP + D-Tagatose 1,6-bisphosphate (R03239, EC 2.7.1.11). Catalysed by 6-phosphofructokinase 1: YPTS_0077.
* D-Galactose <=> D-Tagatose (R13545, EC 5.3.1.4). Catalysed by L-arabinose isomerase: YPTS_2242.
* Lactose => alpha-D-Glucose + D-Galactose. Lactose + H2O <=> alpha-D-Glucose + D-Galactose (R01678, EC 3.2.1.23). Catalysed by beta-galactosidase: YPTS_2494.
* alpha-D-Glucose <=> alpha-D-Glucose 6-phosphate. ATP + alpha-D-Glucose <=> ADP + alpha-D-Glucose 6-phosphate (R01786, EC 2.7.1.2). Catalysed by glucokinase: YPTS_2799.
* Galactan => D-Galactose. Galactan + H2O <=> D-Galactose + Galactan (R01105, EC 3.2.1.23). Catalysed by beta-galactosidase: YPTS_2494; beta-galactosidase: YPTS_3219.
* alpha-D-Galactosyl-(1->3)-1D-myo-inositol <=> D-Galactose + myo-Inositol. alpha-D-Galactosyl-(1->3)-1D-myo-inositol + H2O <=> myo-Inositol + D-Galactose (R01194, EC 3.2.1.22). Catalysed by alpha-galactosidase: YPTS_1727.
* Raffinose => Sucrose. Raffinose + H2O <=> D-Galactose + Sucrose (R01103, EC 3.2.1.22). Catalysed by alpha-galactosidase: YPTS_1727.
* Sucrose => D-Glucose + D-Fructose. Sucrose + H2O <=> D-Fructose + D-Glucose (R00801, EC 3.2.1.20). Catalysed by alpha-glucosidase: YPTS_0963, YPTS_3215.
* Melibiose => D-Galactose + D-Glucose. Melibiose + H2O <=> D-Galactose + D-Glucose (R01101, EC 3.2.1.22). Catalysed by alpha-galactosidase: YPTS_1727.
* Stachyose => D-Galactose + Raffinose. Stachyose + H2O <=> Raffinose + D-Galactose (R03634, EC 3.2.1.22). Catalysed by alpha-galactosidase: YPTS_1727.
* D-Gal alpha 1->6D-Gal alpha 1->6D-Glucose => Melibiose + D-Galactose. D-Gal alpha 1->6D-Gal alpha 1->6D-Glucose + H2O <=> D-Galactose + Melibiose (R05549, EC 3.2.1.22). Catalysed by alpha-galactosidase: YPTS_1727.
* D-Glucose 1-phosphate <=> UDP-glucose. UTP + D-Glucose 1-phosphate <=> Diphosphate + UDP-glucose (R00289, EC 2.7.7.9). Catalysed by UTP--glucose-1-phosphate uridylyltransferase: YPTS_1661, YPTS_1662.
* D-Glucose 1-phosphate <=> alpha-D-Glucose 6-phosphate (R00959, EC 5.4.2.2). Catalysed by phosphoglucomutase: YPTS_3039.
* 3-beta-D-Galactosyl-sn-glycerol <=> Glycerol + D-Galactose. 3-beta-D-Galactosyl-sn-glycerol + H2O <=> D-Galactose + Glycerol (R01104, EC 3.2.1.22). Catalysed by alpha-galactosidase: YPTS_1727.
* Epimelibiose <=> D-Mannose + D-Galactose. Epimelibiose + H2O <=> D-Mannose + D-Galactose (R01329, EC 3.2.1.22). Catalysed by alpha-galactosidase: YPTS_1727.
* Melibiitol <=> D-Sorbitol + D-Galactose. Melibiitol + H2O <=> D-Sorbitol + D-Galactose (R02926, EC 3.2.1.22). Catalysed by alpha-galactosidase: YPTS_1727.
* N-Acetyl-D-galactosamine => N-Acetyl-D-galactosamine 6-phosphate. N-Acetyl-D-galactosamine + Protein N(pi)-phospho-L-histidine <=> N-Acetyl-D-galactosamine 6-phosphate + Protein histidine (R08366, EC 2.7.1.-). Catalysed by N-acetylgalactosamine PTS system EIIA component: YPTS_3202; N-acetylgalactosamine PTS system EIIB component: YPTS_3199; N-acetylgalactosamine PTS system EIIC component: YPTS_3200; N-acetylgalactosamine PTS system EIID component: YPTS_3201.
* N-Acetyl-D-galactosamine 6-phosphate => D-Galactosamine 6-phosphate. N-Acetyl-D-galactosamine 6-phosphate + H2O <=> D-Galactosamine 6-phosphate + Acetate (R05168, EC 3.5.1.-). Catalysed by N-acetylgalactosamine-6-phosphate deacetylase: YPTS_3203.
* D-Galactosamine 6-phosphate => D-Tagatose 6-phosphate. D-Galactosamine 6-phosphate + H2O <=> D-Tagatose 6-phosphate + Ammonia (R08365, EC 3.5.99.-). Catalysed by D-galactosamine 6-phosphate deaminase/isomerase: YPTS_3198.
* D-Galactosamine => D-Galactosamine 6-phosphate. D-Galactosamine + Protein N(pi)-phospho-L-histidine <=> D-Galactosamine 6-phosphate + Protein histidine (R08367, EC 2.7.1.-). Catalysed by N-acetylgalactosamine PTS system EIIA component: YPTS_3202.

Name of this pathway: Galactose metabolism - Yersinia pseudotuberculosis PB1/+ (serotype 1B)
KEGG pathway ypb00052
Class: Metabolism > Carbohydrate metabolism

Modules complete in this genome:
* Galactose degradation, Leloir pathway, galactose => alpha-D-glucose-1P (M00632)
* UDP-Gal biosynthesis, Gal => UDP-Gal (M00554)
